FNEB6-bin-6 (celawson87/reverseEcology): Tyrosine metabolism
Organism: an organism or community that the file does not name
6 reactions and 12 genes.
The model file names no subsystems; reactions are grouped by the subsystem or pathway that their identifiers have in BiGG, VMH, KEGG or MetaCyc, so a group may be only a fragment of its pathway.

reaction | equation | compartment | EC | gene rule | PMID
Homogentisate:oxygen 1,2-oxidoreductase (decyclizing) | O2 + Homogentisate <=> H+ + 4-Maleylacetoacetate | cytosol | 1.13.11.5 | FNEB6-bin-6_CDS_5964 | -
5-carboxymethyl-2-hydroxymuconic-semialdehyde:NAD+ oxidoreductase | H2O + NAD + 5-Carboxymethyl-2-hydroxymuconic semialdehyde => NADH + 2 H+ + 5-Carboxymethyl-2-hydroxymuconate | cytosol | 1.1.1.312, 1.2.1.45, 1.2.1.60 | FNEB6-bin-6_CDS_6381 | -
5 Carboxymethyl 2 hydroxymuconate delta2 delta4 2 oxo delta3 isomerase | 5-Carboxymethyl-2-hydroxymuconate <=> 5-Carboxy-2-oxohept-3-enedioate | cytosol | 5.3.3.10 | FNEB6-bin-6_CDS_5426 or FNEB6-bin-6_CDS_5429 | -
L tyrosine carboxy lyase tyramine forming | H+ + L-Tyrosine => CO2 + Tyramine | cytosol | 4.1.1.25, 4.1.1.28 | FNEB6-bin-6_CDS_8194 or FNEB6-bin-6_CDS_7233 | -
3 4 Dihydroxy L phenylalanine carboxy lyase | H+ + L-Dopa <=> CO2 + Dopamine | cytosol | 4.1.1.25, 4.1.1.28 | FNEB6-bin-6_CDS_7233 | -
3,4-Dihydroxyphenylethyleneglycol:NAD+ oxidoreductase | NAD + 3,4-Dihydroxyphenylethyleneglycol <=> NADH + H+ + 3,4-Dihydroxymandelaldehyde | cytosol | 1.1.1.1 | FNEB6-bin-6_CDS_8779 or FNEB6-bin-6_CDS_7645 or FNEB6-bin-6_CDS_6754 or FNEB6-bin-6_CDS_5260 or FNEB6-bin-6_CDS_8536 or FNEB6-bin-6_CDS_7951 | -